One subsystem of AGORA2 Bacillus atrophaeus 1013 2, a genome-scale metabolic model of Bacillus atrophaeus 1013 2, version 2.01: 11 reactions and 12 genes.

1. Myo-Inositol 1-Phosphatase, EC 3.1.3.25
   Water + 1D-myo-inositol 1-phosphate(2-) -> myo-inositol + hydrogenphosphate  (cytosol)
   Genes: BATR132_RS11945 or BATR132_RS08460

2. inositol 2 dehydrogenase, EC 1.1.1.18
   myo-inositol + Nicotinamide adenine dinucleotide -> 2-Inosose + proton + Nicotinamide adenine dinucleotide - reduced  (cytosol)
   Genes: WP_003327655.1 or WP_003326212.1

3. 2-Inosose dehydratase, EC 4.2.1.44
   2-Inosose -> D-2,3-Diketo 4-deoxy-epi-inositol + Water  (cytosol)
   Genes: BATR132_RS07270

4. D-2,3-Diketo 4-deoxy-epi-inositol dehydratase, EC 3.7.1
   D-2,3-Diketo 4-deoxy-epi-inositol + Water -> 2-deoxy-5-keto-D-gluconic acid + proton  (cytosol)
   Genes: BATR132_RS07265

5. 5-deoxy-glucuronate isomerase (EC 5.3.1.-), EC 5.3.1.30
   5-Deoxy glucuronic acid <-> 2-deoxy-5-keto-D-gluconic acid  (cytosol)
   Genes: WP_003326207.1 or BATR132_RS07255

6. 2-Deoxy-5-Keto-D-gluconate kinase, EC 2.7.1.92
   ATP + 2-deoxy-5-keto-D-gluconic acid -> ADP + 6-phosphonato-5-dehydro-2-deoxy-D-gluconate(3-) + proton  (cytosol)
   Genes: BATR132_RS07260 and (BATR132_RS07255 or WP_003326207.1)

7. D-2,3-Dikety 4-deoxy-epi-inisitol dehydratase, EC 3.7.1.22
   D-2,3-Diketo 4-deoxy-epi-inositol + Water -> 5-Deoxy glucuronic acid + proton  (cytosol)
   Genes: BATR132_RS07265

8. Myo-Inositol 3-Phosphatase, EC 3.1.3.25
   Water + 1D-myo-inositol 3-phosphate(2-) -> myo-inositol + hydrogenphosphate  (cytosol)
   Genes: BATR132_RS11945 or BATR132_RS08460

9. Myo-Inositol 4-Phosphatase, EC 3.1.3.25
   Water + 1D-myo-inositol 4-phosphate(2-) -> myo-inositol + hydrogenphosphate  (cytosol)
   Genes: BATR132_RS08460 or BATR132_RS11945

10. myo-Inositol-hexakisphosphate 6-phosphohydrolase
   Water + myo-inositol hexakisphosphate(12-) <-> myo-inositol 1,3,4,5,6-pentakisphosphate(10-) + hydrogenphosphate  (cytosol)
   Genes: rsbX [WP_003328150.1] or WP_003328145.1

11. ATP:1-phosphatidyl-1D-myo-inositol-4-phosphate 5-phosphotransferase
   ATP + 1-phosphatidyl-1D-myo-inositol 4-phosphate(3-) <-> ADP + proton + phosphatidylinositol 4,5-bisphosphate  (cytosol)
   Genes: AAHT65_RS08695 [WP_003328039.1]

Subsystem: Inositol phosphate metabolism